Path2Models BMID000000142150: Propanoate metabolism
Organism: Deinococcus peraridilitoris (strain DSM 19664 / LMG 22246 / CIP 109416 / KR-200)
18 reactions and 21 genes.
The model assigns no subsystems; reactions are grouped by the KEGG pathway of their KEGG reaction, so a group may be only a fragment of its pathway. Arrows are two-way because the pipeline did not curate directions.

1. Acetyl-CoA:acetyl-CoA C-acetyltransferase (MNXR341_i), EC 2.3.1.16, 2.3.1.9
   CoA + acetoacetyl-CoA(4-) <-> 2 acetyl-CoA(4-)  (intracellular)
   Genes: Deipe_0179 or Deipe_0568 or Deipe_1203

2. 3-Oxopropanoate:NAD+ oxidoreductase (decarboxylating, CoA-acetylating) (MNXR3607_i), EC 1.2.1.-, 1.2.1.18, 1.2.1.27
   CoA + 3-oxopropanoate + NAD(+) <-> NADH(2-) + CO(2) + acetyl-CoA(4-)  (intracellular)
   Genes: Deipe_2286

3. 3-Oxopropanoate:NADP+ oxidoreductase (decarboxylating, CoA-acetylating) (MNXR5704_i), EC 1.2.1.-, 1.2.1.18
   CO(2) + acetyl-CoA(4-) + NADPH <-> CoA + 3-oxopropanoate + NADP(+)  (intracellular)
   Genes: Deipe_2286

4. beta-alanine:2-oxoglutarate aminotransferase (MNXR32735_i), EC 2.6.1.19, 2.6.1.55
   3-oxopropanoate + L-glutamate <-> beta-alanine zwitterion + 2-oxoglutarate  (intracellular)
   Genes: Deipe_2285 or Deipe_3653

5. L-Alanine:3-oxopropanoate aminotransferase (MNXR738_i), EC 2.6.1.18
   3-oxopropanoate + L-alanine zwitterion <-> beta-alanine zwitterion + pyruvate  (intracellular)
   Genes: Deipe_2285 or Deipe_3653

6. 3-oxopropanoate:NADP+ oxidoreductase (CoA-malonylating) (MNXR8994_i), EC 1.2.1.-, 1.2.1.18, 1.2.1.75
   H(+) + malonyl-CoA(5-) + NADPH <-> CoA + 3-oxopropanoate + NADP(+)  (intracellular)
   Genes: Deipe_2286

7. Acetyl-CoA:carbon-dioxide ligase (ADP-forming) (MNXR358_i), EC 6.4.1.2
   H(+) + malonyl-CoA(5-) + ADP + phosphate <-> acetyl-CoA(4-) + ATP + bicarbonate  (intracellular)
   Genes: Deipe_0163 or Deipe_0164 or Deipe_0619 or Deipe_0620

8. (S)-Methylmalonate semialdehyde:NAD+ oxidoreductase (CoA-propanoylating) (MNXR3609_i), EC 1.2.1.27
   CoA + NAD(+) + (S)-methylmalonate semialdehyde <-> NADH(2-) + CO(2) + propionyl-CoA(4-)  (intracellular)
   Genes: Deipe_2286

9. 3-Oxopropanoate:NAD+ oxidoreductase (decarboxylating, CoA-acetylating) (MNXR15324_i), EC 1.2.1.18
   H(+) + NADH(2-) + (R)-methylmalonyl-CoA(5-) <-> CoA + NAD(+) + (S)-methylmalonate semialdehyde  (intracellular)
   Genes: Deipe_2286

10. Propionyladenylate:CoA propionyltransferase (MNXR5630_i), EC 6.2.1.1, 6.2.1.17
   H(+) + AMP + propionyl-CoA(4-) <-> CoA + propanoyl-AMP(1-)  (intracellular)
   Genes: Deipe_0947

11. ATP:propanoate adenylyltransferase (MNXR5887_i), EC 2.8.3.1, 6.2.1.1, 6.2.1.17
   H(+) + ATP + propionate <-> diphosphate(3-) + propanoyl-AMP(1-)  (intracellular)
   Genes: Deipe_0947

12. 3-Hydroxypropionyl-CoA hydro-lyase (MNXR4458_i), EC 4.2.1.116, 4.2.1.17
   H2O + acryloyl-CoA(4-) <-> 3-hydroxypropanoyl-CoA(4-)  (intracellular)
   Genes: Deipe_2597 or Deipe_3243

13. glycerone-phosphate phosphate-lyase (methylglyoxal-forming) (MNXR3520_i), EC 4.2.3.3
   methylglyoxal + phosphate <-> glycerone phosphate  (intracellular)
   Genes: Deipe_1021

14. ATP:propanoate phosphotransferase (MNXR4375_i), EC 2.7.2.1, 2.7.2.15
   ATP + propionate <-> propanoyl phosphate + ADP  (intracellular)
   Genes: Deipe_3714

15. Succinate:CoA ligase (ADP-forming) (MNXR4958_i), EC 6.2.1.4, 6.2.1.5
   ADP + phosphate + succinyl-CoA(5-) <-> CoA + succinate(2-) + ATP  (intracellular)
   Genes: Deipe_3736 or Deipe_3737

16. Succinate:CoA ligase (GDP-forming) (MNXR55927_i), EC 6.2.1.4
   H(+) + CoA + succinate(2-) + GTP <-> GDP(2-) + phosphate + succinyl-CoA(5-)  (intracellular)
   Genes: Deipe_3736 or Deipe_3737

17. (R)-Methylmalonyl-CoA CoA-carbonylmutase (MNXR3604_i), EC 5.4.99.2
   succinyl-CoA(5-) <-> (R)-methylmalonyl-CoA(5-)  (intracellular)
   Genes: Deipe_0323 or Deipe_3377 or Deipe_3400

18. Methylmalonyl-CoA epimerase (MNXR3601_i), EC 5.1.99.1
   (R)-methylmalonyl-CoA(5-) <-> (S)-methylmalonyl-CoA(5-)  (intracellular)
   Genes: Deipe_0843

Genes: Deipe_3736, Deipe_3737, Deipe_0179, Deipe_0568, Deipe_1203, Deipe_0323, Deipe_3377, Deipe_3400, Deipe_0843, Deipe_2286, Deipe_2597, Deipe_3243, Deipe_2285, Deipe_3653, Deipe_1021, Deipe_0163, Deipe_0164, Deipe_0619, Deipe_0620, Deipe_0947, Deipe_3714